Pathway: Biosynthesis of amino acids - Deinococcus sonorensis
KEGG pathway dsc01230
Organism: Deinococcus sonorensis (Prokaryotes > Bacteria > Deinococcota > Deinococcus)
Genes are placed on KEGG's reference pathway by orthology. The organism may not use every step.
Only part of this genome's gene assignments is listed here.
Class: Pathway map

Valine/isoleucine biosynthesis, pyruvate => valine / 2-oxobutanoate => isoleucine (module M00019, complete in this genome):
1) Pyruvate => (S)-2-Acetolactate. (S)-2-Acetolactate + CO2 <=> 2 Pyruvate (R00226, EC 2.2.1.6). Catalysed by acetolactate synthase I/II/III large subunit: ilvB (ABOD76_03655), ilvB (ABOD76_19940); acetolactate synthase I/III small subunit: ilvN (ABOD76_19945).
2) (S)-2-Acetolactate <=> 3-Hydroxy-3-methyl-2-oxobutanoic acid (R05071, EC 1.1.1.86). Catalysed by ketol-acid reductoisomerase: ilvC (ABOD76_19950).
3) 3-Hydroxy-3-methyl-2-oxobutanoic acid => (R)-2,3-Dihydroxy-3-methylbutanoate. (R)-2,3-Dihydroxy-3-methylbutanoate + NADP+ <=> 3-Hydroxy-3-methyl-2-oxobutanoic acid + NADPH + H+ (R04440, EC 1.1.1.86). Catalysed by ketol-acid reductoisomerase: ilvC.
* Alternative to steps 2-3: (S)-2-Acetolactate => (R)-2,3-Dihydroxy-3-methylbutanoate. (R)-2,3-Dihydroxy-3-methylbutanoate + NADP+ <=> (S)-2-Acetolactate + NADPH + H+ (R04439, EC 1.1.1.86). Catalysed by ketol-acid reductoisomerase: ilvC.
4) (R)-2,3-Dihydroxy-3-methylbutanoate => 3-Methyl-2-oxobutanoic acid. (R)-2,3-Dihydroxy-3-methylbutanoate <=> 3-Methyl-2-oxobutanoic acid + H2O (R04441, EC 4.2.1.9). Catalysed by dihydroxy-acid dehydratase: ilvD (ABOD76_11970), ilvD (ABOD76_13580).
5) 3-Methyl-2-oxobutanoic acid <=> L-Valine. Reaction R01214.
6) New starting compound: 2-Oxobutanoate => (S)-2-Aceto-2-hydroxybutanoate. Pyruvate + 2-Oxobutanoate <=> (S)-2-Aceto-2-hydroxybutanoate + CO2 (R08648, EC 2.2.1.6). Catalysed by acetolactate synthase I/II/III large subunit: ilvB; acetolactate synthase I/III small subunit: ilvN.
7) (S)-2-Aceto-2-hydroxybutanoate <=> (R)-3-Hydroxy-3-methyl-2-oxopentanoate (R05069, EC 1.1.1.86). Catalysed by ketol-acid reductoisomerase: ilvC.
8) (R)-3-Hydroxy-3-methyl-2-oxopentanoate => (R)-2,3-Dihydroxy-3-methylpentanoate. (R)-2,3-Dihydroxy-3-methylpentanoate + NADP+ <=> (R)-3-Hydroxy-3-methyl-2-oxopentanoate + NADPH + H+ (R05068, EC 1.1.1.86). Catalysed by ketol-acid reductoisomerase: ilvC.
9) (R)-2,3-Dihydroxy-3-methylpentanoate => (S)-3-Methyl-2-oxopentanoic acid. (R)-2,3-Dihydroxy-3-methylpentanoate <=> (S)-3-Methyl-2-oxopentanoic acid + H2O (R05070, EC 4.2.1.9). Catalysed by dihydroxy-acid dehydratase: ilvD.
10) (S)-3-Methyl-2-oxopentanoic acid <=> L-Isoleucine. Reaction R02199.

Histidine biosynthesis, PRPP => histidine (module M00026, complete in this genome):
1) 5-Phospho-alpha-D-ribose 1-diphosphate => 1-(5-Phospho-D-ribosyl)-ATP. 1-(5-Phospho-D-ribosyl)-ATP + Diphosphate <=> ATP + 5-Phospho-alpha-D-ribose 1-diphosphate (R01071, EC 2.4.2.17). Catalysed by ATP phosphoribosyltransferase: hisG (ABOD76_17035).
2) 1-(5-Phospho-D-ribosyl)-ATP => Phosphoribosyl-AMP. 1-(5-Phospho-D-ribosyl)-ATP + H2O <=> Phosphoribosyl-AMP + Diphosphate (R04035, EC 3.6.1.31). Catalysed by phosphoribosyl-AMP cyclohydrolase / phosphoribosyl-ATP pyrophosphohydrolase: hisIE (ABOD76_05855).
3) Phosphoribosyl-AMP => 5-(5-Phospho-D-ribosylaminoformimino)-1-(5-phosphoribosyl)-imidazole-4-carboxamide. Phosphoribosyl-AMP + H2O <=> 5-(5-Phospho-D-ribosylaminoformimino)-1-(5-phosphoribosyl)-imidazole-4-carboxamide (R04037, EC 3.5.4.19). Catalysed by phosphoribosyl-AMP cyclohydrolase / phosphoribosyl-ATP pyrophosphohydrolase: hisIE.
4) 5-(5-Phospho-D-ribosylaminoformimino)-1-(5-phosphoribosyl)-imidazole-4-carboxamide <=> N-(5'-Phospho-D-1'-ribulosylformimino)-5-amino-1-(5''-phospho-D-ribosyl)-4-imidazolecarboxamide (R04640, EC 5.3.1.16). Catalysed by phosphoribosylformimino-5-aminoimidazole carboxamide ribotide isomerase: hisA (ABOD76_06295).
5) N-(5'-Phospho-D-1'-ribulosylformimino)-5-amino-1-(5''-phospho-D-ribosyl)-4-imidazolecarboxamide => D-erythro-1-(Imidazol-4-yl)glycerol 3-phosphate. N-(5'-Phospho-D-1'-ribulosylformimino)-5-amino-1-(5''-phospho-D-ribosyl)-4-imidazolecarboxamide + L-Glutamine <=> D-erythro-1-(Imidazol-4-yl)glycerol 3-phosphate + 1-(5'-Phosphoribosyl)-5-amino-4-imidazolecarboxamide + L-Glutamate (R04558, EC 4.3.2.10). Catalysed by imidazole glycerol-phosphate synthase subunit HisF: hisF (ABOD76_05860); imidazole glycerol-phosphate synthase subunit HisH: hisH (ABOD76_16970).
6) D-erythro-1-(Imidazol-4-yl)glycerol 3-phosphate => 3-(Imidazol-4-yl)-2-oxopropyl phosphate. D-erythro-1-(Imidazol-4-yl)glycerol 3-phosphate <=> 3-(Imidazol-4-yl)-2-oxopropyl phosphate + H2O (R03457, EC 4.2.1.19). Catalysed by imidazoleglycerol-phosphate dehydratase: hisB (ABOD76_16975).
7) 3-(Imidazol-4-yl)-2-oxopropyl phosphate => L-Histidinol phosphate. L-Histidinol phosphate + 2-Oxoglutarate <=> 3-(Imidazol-4-yl)-2-oxopropyl phosphate + L-Glutamate (R03243, EC 2.6.1.9). Catalysed by histidinol-phosphate aminotransferase: ABOD76_14605.
8) L-Histidinol phosphate => L-Histidinol. Reaction R03013.
9) L-Histidinol => L-Histidinal. L-Histidinol + NAD+ <=> L-Histidinal + NADH + H+ (R03012, EC 1.1.1.23). Catalysed by histidinol dehydrogenase: hisD (ABOD76_18605).
10) L-Histidinal => L-Histidine. L-Histidinal + H2O + NAD+ <=> L-Histidine + NADH + H+ (R01163, EC 1.1.1.23). Catalysed by histidinol dehydrogenase: hisD.

Pentose phosphate pathway, non-oxidative phase, fructose-6P => ribose-5P (module M00007, complete in this genome):
1) D-Fructose 6-phosphate + D-Glyceraldehyde 3-phosphate <=> D-Erythrose 4-phosphate + D-Xylulose 5-phosphate (R01067, EC 2.2.1.1). Catalysed by transketolase: tkt (ABOD76_09870).
2) D-Erythrose 4-phosphate + D-Fructose 6-phosphate <=> Sedoheptulose 7-phosphate + D-Glyceraldehyde 3-phosphate. Sedoheptulose 7-phosphate + D-Glyceraldehyde 3-phosphate <=> D-Erythrose 4-phosphate + D-Fructose 6-phosphate (R08575, EC 2.2.1.2). Catalysed by transaldolase: tal (ABOD76_07875), tal (ABOD76_18485).
3) Sedoheptulose 7-phosphate + D-Glyceraldehyde 3-phosphate <=> D-Ribose 5-phosphate + D-Xylulose 5-phosphate (R01641, EC 2.2.1.1). Catalysed by transketolase: tkt.
4) D-Xylulose 5-phosphate <=> D-Ribulose 5-phosphate. D-Ribulose 5-phosphate <=> D-Xylulose 5-phosphate (R01529, EC 5.1.3.1). Catalysed by ribulose-phosphate 3-epimerase: rpe (ABOD76_18730).
5) D-Ribulose 5-phosphate <=> D-Ribose 5-phosphate. D-Ribose 5-phosphate <=> D-Ribulose 5-phosphate (R01056, EC 5.3.1.6). Catalysed by ribose 5-phosphate isomerase A: rpiA (ABOD76_17930).

Tryptophan biosynthesis, chorismate => tryptophan (module M00023, complete in this genome):
1) Chorismate => Anthranilate. Chorismate + Ammonia <=> Anthranilate + Pyruvate + H2O (R00985, EC 4.1.3.27). Catalysed by anthranilate synthase component I: trpE (ABOD76_17165); anthranilate synthase component II: ABOD76_17175. Alternatively: Chorismate + L-Glutamine <=> Anthranilate + Pyruvate + L-Glutamate (R00986, EC 4.1.3.27). Catalysed by anthranilate synthase component I: trpE; anthranilate synthase component II: ABOD76_17175.
2) Anthranilate => N-(5-Phospho-D-ribosyl)anthranilate. Reaction R01073.
3) N-(5-Phospho-D-ribosyl)anthranilate => 1-(2-Carboxyphenylamino)-1-deoxy-D-ribulose 5-phosphate. Reaction R03509.
4) 1-(2-Carboxyphenylamino)-1-deoxy-D-ribulose 5-phosphate => Indoleglycerol phosphate. 1-(2-Carboxyphenylamino)-1-deoxy-D-ribulose 5-phosphate <=> Indoleglycerol phosphate + CO2 + H2O (R03508, EC 4.1.1.48). Catalysed by indole-3-glycerol phosphate synthase: trpC (ABOD76_15290).
5) Indoleglycerol phosphate => L-Tryptophan. L-Serine + Indoleglycerol phosphate <=> L-Tryptophan + D-Glyceraldehyde 3-phosphate + H2O (R02722, EC 4.2.1.20). Catalysed by tryptophan synthase alpha chain: trpA (ABOD76_18295).

Glycolysis, core module involving three-carbon compounds (module M00002, complete in this genome):
1) Glycerone phosphate <=> D-Glyceraldehyde 3-phosphate. D-Glyceraldehyde 3-phosphate <=> Glycerone phosphate (R01015, EC 5.3.1.1). Catalysed by triosephosphate isomerase (TIM): tpiA (ABOD76_17875).
2) D-Glyceraldehyde 3-phosphate <=> 3-Phospho-D-glyceroyl phosphate. D-Glyceraldehyde 3-phosphate + Orthophosphate + NAD+ <=> 3-Phospho-D-glyceroyl phosphate + NADH + H+ (R01061, EC 1.2.1.12). Catalysed by glyceraldehyde 3-phosphate dehydrogenase (phosphorylating): gap (ABOD76_17865).
3) 3-Phospho-D-glyceroyl phosphate <=> 3-Phospho-D-glycerate. Reaction R01512.
4) 3-Phospho-D-glycerate <=> 2-Phospho-D-glycerate. Reaction R01518.
5) 2-Phospho-D-glycerate <=> Phosphoenolpyruvate. 2-Phospho-D-glycerate <=> Phosphoenolpyruvate + H2O (R00658, EC 4.2.1.11). Catalysed by enolase 1/2/3: eno (ABOD76_10065).
6) Phosphoenolpyruvate => Pyruvate. ATP + Pyruvate <=> ADP + Phosphoenolpyruvate (R00200, EC 2.7.1.40). Catalysed by pyruvate kinase: pyk (ABOD76_10060).

Citrate cycle, first carbon oxidation, oxaloacetate => 2-oxoglutarate (module M00010, complete in this genome):
1) Oxaloacetate + Acetyl-CoA => Citrate. Citrate + CoA <=> Acetyl-CoA + H2O + Oxaloacetate (R00351, EC 2.3.3.1, 2.3.3.3). Catalysed by citrate synthase: ABOD76_16495; citrate (Re)-synthase: ABOD76_16490.
2) Citrate => Isocitrate. Citrate <=> cis-Aconitate + H2O (R01325, EC 4.2.1.3). Catalysed by aconitate hydratase A / 2-methylisocitrate dehydratase: acnA (ABOD76_19130). Then: Isocitrate <=> cis-Aconitate + H2O (R01900, EC 4.2.1.3). Catalysed by aconitate hydratase A / 2-methylisocitrate dehydratase: acnA. Alternatively: Citrate <=> Isocitrate (R01324, EC 4.2.1.3). Catalysed by aconitate hydratase A / 2-methylisocitrate dehydratase: acnA.
3) Isocitrate => 2-Oxoglutarate. Reaction R01899 then R00268 or R00267 or R00709.

Proline biosynthesis, glutamate => proline (module M00015, complete in this genome):
1) L-Glutamate => L-Glutamyl 5-phosphate. ATP + L-Glutamate <=> ADP + L-Glutamyl 5-phosphate (R00239, EC 2.7.2.11). Catalysed by glutamate 5-kinase: proB (ABOD76_17925).
2) L-Glutamyl 5-phosphate => L-Glutamate 5-semialdehyde. Reaction R03313.
3) L-Glutamate 5-semialdehyde => (S)-1-Pyrroline-5-carboxylate. L-Glutamate 5-semialdehyde <=> (S)-1-Pyrroline-5-carboxylate + H2O (R03314). Non-enzymatic.
4) (S)-1-Pyrroline-5-carboxylate => L-Proline. L-Proline + NADP+ <=> (S)-1-Pyrroline-5-carboxylate + NADPH + H+ (R01251, EC 1.5.1.2). Catalysed by pyrroline-5-carboxylate reductase: proC (ABOD76_18860).

Methionine biosynthesis, aspartate => homoserine => methionine (module M00017, partly present):
1) L-Aspartate => 4-Phospho-L-aspartate. Reaction R00480.
2) 4-Phospho-L-aspartate => L-Aspartate 4-semialdehyde. L-Aspartate 4-semialdehyde + Orthophosphate + NADP+ <=> 4-Phospho-L-aspartate + NADPH + H+ (R02291, EC 1.2.1.11). Catalysed by aspartate-semialdehyde dehydrogenase: ABOD76_16935.
3) L-Aspartate 4-semialdehyde => L-Homoserine. Reaction R01773 or R01775.
4) L-Homoserine => O-Succinyl-L-homoserine. Succinyl-CoA + L-Homoserine <=> CoA + O-Succinyl-L-homoserine (R01777, EC 2.3.1.46). Catalysed by homoserine O-acetyltransferase/O-succinyltransferase: ABOD76_01060, ABOD76_02520.
5) O-Succinyl-L-homoserine => L-Cystathionine. Reaction R03260.
6) From the product of step 3: L-Homoserine => O-Phospho-L-homoserine. ATP + L-Homoserine <=> ADP + O-Phospho-L-homoserine (R01771, EC 2.7.1.39). Catalysed by homoserine kinase: thrB (ABOD76_08320).
7) O-Phospho-L-homoserine => L-Cystathionine. Reaction R13363.
8) L-Cystathionine => L-Homocysteine. L-Cystathionine + H2O <=> L-Homocysteine + Ammonia + Pyruvate (R01286, EC 4.4.1.13). Catalysed by cysteine-S-conjugate beta-lyase: ABOD76_17020.
9) L-Homocysteine => L-Methionine. 5-Methyltetrahydrofolate + L-Homocysteine <=> Tetrahydrofolate + L-Methionine (R00946, EC 2.1.1.13). Catalysed by 5-methyltetrahydrofolate--homocysteine methyltransferase: metH (ABOD76_16675).

Ornithine biosynthesis, glutamate => ornithine (module M00028, partly present):
1) L-Glutamate => N-Acetyl-L-glutamate. Acetyl-CoA + L-Glutamate <=> CoA + N-Acetyl-L-glutamate (R00259, EC 2.3.1.1). Catalysed by glutamate N-acetyltransferase / amino-acid N-acetyltransferase: argJ (ABOD76_17080).
2) N-Acetyl-L-glutamate => N-Acetyl-L-glutamate 5-phosphate. ATP + N-Acetyl-L-glutamate <=> ADP + N-Acetyl-L-glutamate 5-phosphate (R02649, EC 2.7.2.8). Catalysed by acetylglutamate kinase: argB (ABOD76_08455).
3) N-Acetyl-L-glutamate 5-phosphate => N-Acetyl-L-glutamate 5-semialdehyde. N-Acetyl-L-glutamate 5-semialdehyde + Orthophosphate + NADP+ <=> N-Acetyl-L-glutamate 5-phosphate + NADPH + H+ (R03443, EC 1.2.1.38). Catalysed by N-acetyl-gamma-glutamyl-phosphate reductase: argC (ABOD76_17085).
4) N-Acetyl-L-glutamate 5-semialdehyde => N-Acetylornithine. Reaction R02283.
5) N-Acetylornithine => L-Ornithine. N-Acetylornithine + L-Glutamate <=> L-Ornithine + N-Acetyl-L-glutamate (R02282, EC 2.3.1.35). Catalysed by glutamate N-acetyltransferase / amino-acid N-acetyltransferase: argJ.

Formaldehyde assimilation, ribulose monophosphate pathway (module M00345, partly present):
1) D-Ribulose 5-phosphate + Formaldehyde <=> D-arabino-Hex-3-ulose 6-phosphate. Reaction R05338.
2) D-arabino-Hex-3-ulose 6-phosphate <=> D-Fructose 6-phosphate. Reaction R05339.
3) D-Fructose 6-phosphate <=> D-Fructose 1,6-bisphosphate. ATP + D-Fructose 6-phosphate <=> ADP + D-Fructose 1,6-bisphosphate (R00756, EC 2.7.1.11). Catalysed by 6-phosphofructokinase 1: pfkA (ABOD76_06690).
4) D-Fructose 1,6-bisphosphate <=> D-Glyceraldehyde 3-phosphate. D-Fructose 1,6-bisphosphate <=> Glycerone phosphate + D-Glyceraldehyde 3-phosphate (R01068, EC 4.1.2.13). Catalysed by fructose-bisphosphate aldolase, class II: ABOD76_21085.

Further reactions:
* meso-2,6-Diaminoheptanedioate => L-Lysine. meso-2,6-Diaminoheptanedioate <=> L-Lysine + CO2 (R00451, EC 4.1.1.20). Catalysed by diaminopimelate decarboxylase: lysA (ABOD76_06500).
* 3-Dehydroquinate => 3-Dehydroshikimate. 3-Dehydroquinate <=> 3-Dehydroshikimate + H2O (R03084, EC 4.2.1.10). Catalysed by 3-dehydroquinate dehydratase II: aroQ (ABOD76_12685).
* Shikimate 3-phosphate => 5-O-(1-Carboxyvinyl)-3-phosphoshikimate. Phosphoenolpyruvate + Shikimate 3-phosphate <=> Orthophosphate + 5-O-(1-Carboxyvinyl)-3-phosphoshikimate (R03460, EC 2.5.1.19). Catalysed by 3-phosphoshikimate 1-carboxyvinyltransferase: aroA (ABOD76_17125).
* L-Methionine => S-Adenosyl-L-methionine. Orthophosphate + Diphosphate + S-Adenosyl-L-methionine <=> ATP + L-Methionine + H2O (R00177, EC 2.5.1.6). Catalysed by S-adenosylmethionine synthetase: metK (ABOD76_06235).
* Carbamoyl phosphate + L-Ornithine => L-Citrulline. Carbamoyl phosphate + L-Ornithine <=> Orthophosphate + L-Citrulline (R01398, EC 2.1.3.3). Catalysed by ornithine carbamoyltransferase: argF (ABOD76_17095).
* L-Arginine => L-Ornithine + Urea. L-Arginine + H2O <=> L-Ornithine + Urea (R00551, EC 3.5.3.1). Catalysed by arginase: rocF (ABOD76_06890).
* L-2-Aminoadipate => LysW-gamma-L-alpha-aminoadipate. L-2-Aminoadipate + alpha-Aminoadipate carrier protein LysW + ATP <=> LysW-gamma-L-alpha-aminoadipate + ADP + Orthophosphate (R09775, EC 6.3.2.43). Catalysed by [lysine-biosynthesis-protein LysW]---L-2-aminoadipate ligase: lysX (ABOD76_16805).
* LysW-gamma-L-alpha-aminoadipyl 6-phosphate => LysW-gamma-L-alpha-aminoadipate 6-semialdehyde. LysW-gamma-L-alpha-aminoadipyl 6-phosphate + NADPH + H+ <=> LysW-gamma-L-alpha-aminoadipate 6-semialdehyde + NADP+ + Orthophosphate (R09777, EC 1.2.1.103). Catalysed by [amino group carrier protein]-6-phospho-L-2-aminoadipate/5-phospho-L-glutamate reductase: argC (ABOD76_16800).
* O-Phospho-L-homoserine => L-Threonine. O-Phospho-L-homoserine + H2O <=> L-Threonine + Orthophosphate (R01466, EC 4.2.3.1). Catalysed by threonine synthase: thrC (ABOD76_08315).
* LysW-L-glutamyl 5-phosphate => LysW-L-glutamate 5-semialdehyde. LysW-L-glutamyl 5-phosphate + NADPH + H+ <=> LysW-L-glutamate 5-semialdehyde + NADP+ + Orthophosphate (R10931, EC 1.2.1.106). Catalysed by [amino group carrier protein]-6-phospho-L-2-aminoadipate/5-phospho-L-glutamate reductase: argC.
* (R)-2-Methylmalate => 2-Methylmaleate. (R)-2-Methylmalate <=> 2-Methylmaleate + H2O (R03896, EC 4.2.1.35). Catalysed by 3-isopropylmalate/(R)-2-methylmalate dehydratase small subunit: ABOD76_19905.
* 2-Methylmaleate => D-erythro-3-Methylmalate. 2-Methylmaleate + H2O <=> D-erythro-3-Methylmalate (R03898, EC 4.2.1.35). Catalysed by 3-isopropylmalate/(R)-2-methylmalate dehydratase small subunit: ABOD76_19905.
* D-erythro-3-Methylmalate => 2-Oxobutanoate. 2-Oxobutanoate + CO2 + NADH + H+ <=> D-erythro-3-Methylmalate + NAD+ (R00994, EC 1.1.1.85). Catalysed by 3-isopropylmalate dehydrogenase: leuB (ABOD76_19910).
* 3-Phospho-D-glycerate <=> 3-Phosphonooxypyruvate. 3-Phospho-D-glycerate + NAD+ <=> 3-Phosphonooxypyruvate + NADH + H+ (R01513, EC 1.1.1.95). Catalysed by D-3-phosphoglycerate dehydrogenase / 2-oxoglutarate reductase: serA (ABOD76_18170).
* Phenylpyruvate => L-Phenylalanine. L-Phenylalanine + 2-Oxoglutarate <=> Phenylpyruvate + L-Glutamate (R00694, EC 2.6.1.9). Catalysed by histidinol-phosphate aminotransferase: ABOD76_14605.
* 3-(4-Hydroxyphenyl)pyruvate => L-Tyrosine. L-Tyrosine + 2-Oxoglutarate <=> 3-(4-Hydroxyphenyl)pyruvate + L-Glutamate (R00734, EC 2.6.1.9). Catalysed by histidinol-phosphate aminotransferase: ABOD76_14605.
* O-Acetyl-L-serine + Hydrogen sulfide => L-Cysteine. O-Acetyl-L-serine + Hydrogen sulfide <=> L-Cysteine + Acetate (R00897, EC 2.5.1.47). Catalysed by cysteine synthase: cysK (ABOD76_15270).
* alpha-Isopropylmalate => (2R,3S)-3-Isopropylmalate. (2R,3S)-3-Isopropylmalate <=> alpha-Isopropylmalate (R10170, EC 4.2.1.33). Catalysed by 3-isopropylmalate/(R)-2-methylmalate dehydratase small subunit: ABOD76_19905.
* (2R,3S)-3-Isopropylmalate => 4-Methyl-2-oxopentanoate. (2R,3S)-3-Isopropylmalate + NAD+ <=> 4-Methyl-2-oxopentanoate + CO2 + NADH + H+ (R10052, EC 1.1.1.85). Catalysed by 3-isopropylmalate dehydrogenase: leuB.
* L-Glutamate => L-Glutamine. ATP + L-Glutamate + Ammonia <=> ADP + Orthophosphate + L-Glutamine (R00253, EC 6.3.1.2). Catalysed by glutamine synthetase: glnA (ABOD76_14170), ABOD76_20370.
* Glycine <=> L-Serine. 5,10-Methylenetetrahydrofolate + Glycine + H2O <=> Tetrahydrofolate + L-Serine (R00945, EC 2.1.2.1). Catalysed by glycine hydroxymethyltransferase: glyA (ABOD76_18490).
* L-Serine => Pyruvate. L-Serine <=> Pyruvate + Ammonia (R00220, EC 4.3.1.17). Catalysed by L-serine dehydratase: sdaAA (ABOD76_16705), sdaAB (ABOD76_16710).
* (S)-1-Pyrroline-5-carboxylate => L-Proline. L-Proline + NAD+ <=> (S)-1-Pyrroline-5-carboxylate + NADH + H+ (R01248, EC 1.5.1.2). Catalysed by pyrroline-5-carboxylate reductase: proC.
* O-Phospho-L-serine => L-Cysteine. O-Phospho-L-serine + Hydrogen sulfide <=> L-Cysteine + Orthophosphate (R07274, EC 2.5.1.47). Catalysed by cysteine synthase: cysK.
* L-Histidinol => L-Histidine. L-Histidinol + 2 NAD+ + H2O <=> L-Histidine + 2 NADH + 2 H+ (R01158, EC 1.1.1.23). Catalysed by histidinol dehydrogenase: hisD.

Modules complete in this genome:
* Valine/isoleucine biosynthesis, pyruvate => valine / 2-oxobutanoate => isoleucine (M00019)
* Shikimate pathway, phosphoenolpyruvate + erythrose-4P => chorismate (M00022)
* Tryptophan biosynthesis, chorismate => tryptophan (M00023)
* Histidine biosynthesis, PRPP => histidine (M00026)
* Lysine biosynthesis, mediated by LysW, 2-aminoadipate => lysine (M00031)
* Citrate cycle, first carbon oxidation, oxaloacetate => 2-oxoglutarate (M00010)
* Glycolysis, core module involving three-carbon compounds (M00002)
* Pentose phosphate pathway, non-oxidative phase, fructose-6P => ribose-5P (M00007)
* Proline biosynthesis, glutamate => proline (M00015)
* Isoleucine biosynthesis, threonine => 2-oxobutanoate => isoleucine (M00570)
